Cardiolipin Biosynthesis CL(15:0/16:0/20:0/i-22:0) (PW280936)

Organism: Mus musculus
Category: Metabolic
Propagated by homology from PW206453

Description:
Cardiolipin (CL) is an important component of the inner mitochondrial membrane where it constitutes about 20% of the total lipid composition. It is essential for the optimal function of numerous enzymes that are involved in mitochondrial energy metabolism (Wikipedia). Cardiolipin biosynthesis occurs mainly in the mitochondria, but there also exists an alternative synthesis route for CDP-diacylglycerol that takes place in the endoplasmic reticulum. This second route may supplement this pathway. All membrane-localized enzymes are coloured dark green in the image. First, dihydroxyacetone phosphate (or glycerone phosphate) from glycolysis is used by the cytosolic enzyme glycerol-3-phosphate dehydrogenase [NAD(+)] to synthesize sn-glycerol 3-phosphate. Second, the mitochondrial outer membrane enzyme glycerol-3-phosphate acyltransferase esterifies an acyl-group to the sn-1 position of sn-glycerol 3-phosphate to form 1-acyl-sn-glycerol 3-phosphate (lysophosphatidic acid or LPA). Third, the enzyme 1-acyl-sn-glycerol-3-phosphate acyltransferase converts LPA into phosphatidic acid (PA or 1,2-diacyl-sn-glycerol 3-phosphate) by esterifying an acyl-group to the sn-2 position of the glycerol backbone. PA is then transferred to the inner mitochondrial membrane to continue cardiolipin synthesis. Fourth, magnesium-dependent phosphatidate cytidylyltransferase catalyzes the conversion of PA into CDP-diacylglycerol. Fifth, CDP-diacylglycerol--glycerol-3-phosphate 3-phosphatidyltransferase synthesizes phosphatidylglycerophosphate (PGP). Sixth, phosphatidylglycerophosphatase and protein-tyrosine phosphatase dephosphorylates PGP to form phosphatidylglycerol (PG). Last, cardiolipin synthase catalyzes the synthesis of cardiolipin by transferring a phosphatidyl group from a second CDP-diacylglycerol to PG. It requires a divalent metal cation cofactor.